AGORA2 Lactobacillus casei ATCC 334: Transport, extracellular (part 1 of 2)
Organism: Lactobacillus casei ATCC 334
153 reactions and 136 genes.
Reactions are grouped by the subsystem they have in other AGORA2 strains.

1. 4-aminobenzoic acid transport via proton symport (4ABZt2)
   4-Aminobenzoate [extracellular] + H+ [extracellular] → 4-Aminobenzoate [cytoplasm] + H+ [cytoplasm]

2. Transport of 4-Aminobutyrate  via Proton Symport, Reversible (ABUTt2r)
   4-Aminobutanoate [extracellular] + H+ [extracellular] ⇌ 4-Aminobutanoate [cytoplasm] + H+ [cytoplasm]
   MetaNetX MNXR94994

3. Acetaldehyde Reversible Transport (ACALDt)
   Acetaldehyde [extracellular] ⇌ Acetaldehyde [cytoplasm]
   MetaNetX MNXR95212

4. acetate transporter (ACtr)
   Acetate [extracellular] ⇌ Acetate [cytoplasm]

5. L-alanyl-L-aspartate transport via ABC system (ALAASPabc)
   L-alanyl-L-aspartate [extracellular] + ATP [cytoplasm] + H2O [cytoplasm] → ADP [cytoplasm] + L-alanyl-L-aspartate [cytoplasm] + H+ [cytoplasm] + phosphate [cytoplasm]
   Genes: 321967.8.peg.1168 or (321967.8.peg.1574 and 321967.8.peg.1575 and 321967.8.peg.1578 and 321967.8.peg.1579) or (321967.8.peg.1847 and 321967.8.peg.1848 and 321967.8.peg.1850 and 321967.8.peg.1853) or 321967.8.peg.187 or (321967.8.peg.2011 and 321967.8.peg.2012 and 321967.8.peg.2013 and 321967.8.peg.2015) or 321967.8.peg.2728
   MetaNetX MNXR66728

6. L-alanyl-L-glutamine transport via ABC system (ALAGLNabc)
   L-alanyl-L-glutamine [extracellular] + ATP [cytoplasm] + H2O [cytoplasm] → ADP [cytoplasm] + L-alanyl-L-glutamine [cytoplasm] + H+ [cytoplasm] + phosphate [cytoplasm]
   Genes: 321967.8.peg.1168 or (321967.8.peg.1574 and 321967.8.peg.1575 and 321967.8.peg.1578 and 321967.8.peg.1579) or (321967.8.peg.1847 and 321967.8.peg.1848 and 321967.8.peg.1850 and 321967.8.peg.1853) or 321967.8.peg.187 or (321967.8.peg.2011 and 321967.8.peg.2012 and 321967.8.peg.2013 and 321967.8.peg.2015) or 321967.8.peg.2728
   MetaNetX MNXR66733

7. L-alanyl-L-glutamate transport via ABC system (ALAGLUabc)
   L-alanyl-L-glutamate [extracellular] + ATP [cytoplasm] + H2O [cytoplasm] → ADP [cytoplasm] + L-alanyl-L-glutamate [cytoplasm] + H+ [cytoplasm] + phosphate [cytoplasm]
   Genes: 321967.8.peg.1168 or (321967.8.peg.1574 and 321967.8.peg.1575 and 321967.8.peg.1578 and 321967.8.peg.1579) or (321967.8.peg.1847 and 321967.8.peg.1848 and 321967.8.peg.1850 and 321967.8.peg.1853) or 321967.8.peg.187 or (321967.8.peg.2011 and 321967.8.peg.2012 and 321967.8.peg.2013 and 321967.8.peg.2015) or 321967.8.peg.2728
   MetaNetX MNXR27782

8. L-alanylglycine transport via ABC system (ALAGLYabc)
   L-alanylglycine [extracellular] + ATP [cytoplasm] + H2O [cytoplasm] → ADP [cytoplasm] + L-alanylglycine [cytoplasm] + H+ [cytoplasm] + phosphate [cytoplasm]
   Genes: 321967.8.peg.1168 or (321967.8.peg.1574 and 321967.8.peg.1575 and 321967.8.peg.1578 and 321967.8.peg.1579) or (321967.8.peg.1847 and 321967.8.peg.1848 and 321967.8.peg.1850 and 321967.8.peg.1853) or 321967.8.peg.187 or (321967.8.peg.2011 and 321967.8.peg.2012 and 321967.8.peg.2013 and 321967.8.peg.2015) or 321967.8.peg.2728
   MetaNetX MNXR66734

9. L-alanyl-L-histidine transport via ABC system (ALAHISabc)
   L-alanyl-L-histidine [extracellular] + ATP [cytoplasm] + H2O [cytoplasm] → ADP [cytoplasm] + L-alanyl-L-histidine [cytoplasm] + H+ [cytoplasm] + phosphate [cytoplasm]
   Genes: 321967.8.peg.1168 or (321967.8.peg.1574 and 321967.8.peg.1575 and 321967.8.peg.1578 and 321967.8.peg.1579) or (321967.8.peg.1847 and 321967.8.peg.1848 and 321967.8.peg.1850 and 321967.8.peg.1853) or 321967.8.peg.187 or (321967.8.peg.2011 and 321967.8.peg.2012 and 321967.8.peg.2013 and 321967.8.peg.2015) or 321967.8.peg.2728
   MetaNetX MNXR66735

10. L-alanyl-L-leucine transport via ABC system (ALALEUabc)
   L-alanyl-L-leucine [extracellular] + ATP [cytoplasm] + H2O [cytoplasm] → ADP [cytoplasm] + L-alanyl-L-leucine [cytoplasm] + H+ [cytoplasm] + phosphate [cytoplasm]
   Genes: 321967.8.peg.1168 or (321967.8.peg.1574 and 321967.8.peg.1575 and 321967.8.peg.1578 and 321967.8.peg.1579) or (321967.8.peg.1847 and 321967.8.peg.1848 and 321967.8.peg.1850 and 321967.8.peg.1853) or 321967.8.peg.187 or (321967.8.peg.2011 and 321967.8.peg.2012 and 321967.8.peg.2013 and 321967.8.peg.2015) or 321967.8.peg.2728
   MetaNetX MNXR66736

11. L-alanyl-L-threonine transport via ABC system (ALATHRabc)
   L-alanyl-L-threonine [extracellular] + ATP [cytoplasm] + H2O [cytoplasm] → ADP [cytoplasm] + L-alanyl-L-threonine [cytoplasm] + H+ [cytoplasm] + phosphate [cytoplasm]
   Genes: 321967.8.peg.1168 or (321967.8.peg.1574 and 321967.8.peg.1575 and 321967.8.peg.1578 and 321967.8.peg.1579) or (321967.8.peg.1847 and 321967.8.peg.1848 and 321967.8.peg.1850 and 321967.8.peg.1853) or 321967.8.peg.187 or (321967.8.peg.2011 and 321967.8.peg.2012 and 321967.8.peg.2013 and 321967.8.peg.2015) or 321967.8.peg.2728
   MetaNetX MNXR79909

12. L-Alanine Reversible Transport via Proton Symport (ALAt2r)
   L-alanine [extracellular] + H+ [extracellular] ⇌ L-alanine [cytoplasm] + H+ [cytoplasm]
   MetaNetX MNXR95704

13. arbutin transport via PEP:Pyr PTS (ARBTpts)
   Arbutin [extracellular] + Phosphoenolpyruvate [cytoplasm] → Arbutin 6-phosphate [cytoplasm] + Pyruvate [cytoplasm]
   Genes: (321967.8.peg.1062 and 321967.8.peg.1729 and 321967.8.peg.1730) or (321967.8.peg.1062 and 321967.8.peg.1729 and 321967.8.peg.1730) or (321967.8.peg.1062 and 321967.8.peg.1729 and 321967.8.peg.1730) or (321967.8.peg.1729 and 321967.8.peg.1730 and 321967.8.peg.2137) or (321967.8.peg.1729 and 321967.8.peg.1730 and 321967.8.peg.2137) or (321967.8.peg.1729 and 321967.8.peg.1730 and 321967.8.peg.2137) or (321967.8.peg.1729 and 321967.8.peg.1730 and 321967.8.peg.2808) or (321967.8.peg.1729 and 321967.8.peg.1730 and 321967.8.peg.2808) or (321967.8.peg.1729 and 321967.8.peg.1730 and 321967.8.peg.2808)
   MetaNetX MNXR27756

14. L-arabinose transport via ABC system (ARBabc), EC 3.6.3.17
   L-arabinose [extracellular] + ATP [cytoplasm] + H2O [cytoplasm] → ADP [cytoplasm] + L-arabinose [cytoplasm] + H+ [cytoplasm] + phosphate [cytoplasm]
   Genes: 321967.8.peg.943 or 321967.8.peg.950
   MetaNetX MNXR774

15. L-arginine transport via ABC system (ARGabc), EC 3.6.3.21
   L-arginine [extracellular] + ATP [cytoplasm] + H2O [cytoplasm] → ADP [cytoplasm] + L-arginine [cytoplasm] + H+ [cytoplasm] + phosphate [cytoplasm]
   MetaNetX MNXR785

16. arsenobetaine transport in via ABC system (ARSENBabc)
   Arsenobetaine [extracellular] + ATP [cytoplasm] + H2O [cytoplasm] → ADP [cytoplasm] + Arsenobetaine [cytoplasm] + H+ [cytoplasm] + phosphate [cytoplasm]
   Genes: 321967.8.peg.2089 and 321967.8.peg.2090 and 321967.8.peg.2091
   MetaNetX MNXR79898

17. L-asparagine reversible transport via proton symport (ASNt2r)
   L-asparagine [extracellular] + H+ [extracellular] ⇌ L-asparagine [cytoplasm] + H+ [cytoplasm]
   MetaNetX MNXR849

18. L-aspartate reversible transport via proton symport (ASPt2r)
   L-aspartate [extracellular] + H+ [extracellular] ⇌ L-aspartate [cytoplasm] + H+ [cytoplasm]
   MetaNetX MNXR873

19. Biotin transport via ABC system (BTNabc)
   ATP [cytoplasm] + Biotin [extracellular] + H2O [cytoplasm] → ADP [cytoplasm] + Biotin [cytoplasm] + H+ [cytoplasm] + phosphate [cytoplasm]
   MetaNetX MNXR27598

20. butanesulfonate transport via ABC system (BUTSO3abc)
   ATP [cytoplasm] + butanesulfonate [extracellular] + H2O [cytoplasm] → ADP [cytoplasm] + butanesulfonate [cytoplasm] + H+ [cytoplasm] + phosphate [cytoplasm]
   Genes: 321967.8.peg.2389 and 321967.8.peg.2390
   MetaNetX MNXR55116

21. calcium transport via ABC system (CA2abc), EC 3.6.3, 3.6.3.8
   ATP [cytoplasm] + calcium(2+) [extracellular] + H2O [cytoplasm] → ADP [cytoplasm] + calcium(2+) [cytoplasm] + H+ [cytoplasm] + phosphate [cytoplasm]
   MetaNetX MNXR1035

22. cadmium transport out via ABC system (CD2abc1), EC 3.6.3.3, 3.6.3.46
   ATP [cytoplasm] + Cadmium [cytoplasm] + H2O [cytoplasm] → ADP [cytoplasm] + Cadmium [extracellular] + H+ [cytoplasm] + phosphate [cytoplasm]
   Genes: 321967.8.peg.134 or 321967.8.peg.1713 or 321967.8.peg.2
   MetaNetX MNXR19981

23. cadmium transport out via antiport, reversible (CD2t6r)
   Cadmium [cytoplasm] + H+ [extracellular] + potassium [extracellular] ⇌ Cadmium [extracellular] + H+ [cytoplasm] + potassium [cytoplasm]
   Genes: 321967.8.peg.2515
   MetaNetX MNXR79902

24. potassium transport via uniport reversible (facilitated diffusion) (Kt1r)
   potassium [extracellular] ⇌ potassium [cytoplasm]
   MetaNetX MNXR3189

25. Zinc transport out via antiport (ZN2t4)
   H+ [extracellular] + potassium [extracellular] + Zinc [cytoplasm] ⇌ H+ [cytoplasm] + potassium [cytoplasm] + Zinc [extracellular]
   Genes: 321967.8.peg.2515
   MetaNetX MNXR27629

26. zinc transport via ABC system (ZNabc), EC 3.6.3.5
   ATP [cytoplasm] + H2O [cytoplasm] + Zinc [extracellular] → ADP [cytoplasm] + H+ [cytoplasm] + phosphate [cytoplasm] + Zinc [cytoplasm]
   Genes: (321967.8.peg.2365 and 321967.8.peg.2371 and 321967.8.peg.255 and 321967.8.peg.256 and 321967.8.peg.640) or (321967.8.peg.2365 and 321967.8.peg.256 and 321967.8.peg.640) or (321967.8.peg.2371 and 321967.8.peg.255 and 321967.8.peg.256)
   MetaNetX MNXR5385

27. cellobiose transport via PEPPyr PTS (CELBpts)
   cellobiose [extracellular] + Phosphoenolpyruvate [cytoplasm] → 6-Phospho-beta-D-glucosyl-(1,4)-D-glucose [cytoplasm] + Pyruvate [cytoplasm]
   Genes: (321967.8.peg.1748 and 321967.8.peg.1749 and 321967.8.peg.1750) or (321967.8.peg.2024 and 321967.8.peg.2028) or 321967.8.peg.2193 or (321967.8.peg.2745 and 321967.8.peg.2747 and 321967.8.peg.2748) or (321967.8.peg.460 and 321967.8.peg.461 and 321967.8.peg.463)
   MetaNetX MNXR66727

28. L-cysteinylglycine transport via ABC system (CGLYabc)
   ATP [cytoplasm] + L-cysteinylglycine [extracellular] + H2O [cytoplasm] → ADP [cytoplasm] + L-cysteinylglycine [cytoplasm] + H+ [cytoplasm] + phosphate [cytoplasm]
   Genes: 321967.8.peg.1168 or (321967.8.peg.1574 and 321967.8.peg.1575 and 321967.8.peg.1578 and 321967.8.peg.1579) or (321967.8.peg.1847 and 321967.8.peg.1848 and 321967.8.peg.1850 and 321967.8.peg.1853) or 321967.8.peg.187 or (321967.8.peg.2011 and 321967.8.peg.2012 and 321967.8.peg.2013 and 321967.8.peg.2015) or 321967.8.peg.2728
   MetaNetX MNXR1130

29. choline transport via ABC system (CHLabc)
   ATP [cytoplasm] + Choline [extracellular] + H2O [cytoplasm] → ADP [cytoplasm] + Choline [cytoplasm] + H+ [cytoplasm] + phosphate [cytoplasm]
   Genes: 321967.8.peg.82 and 321967.8.peg.83 and 321967.8.peg.84 and 321967.8.peg.85
   MetaNetX MNXR1145

30. Choline ABC transport (CHOLabc)
   ATP [cytoplasm] + Choline sulfate [extracellular] + H2O [cytoplasm] → ADP [cytoplasm] + Choline sulfate [cytoplasm] + H+ [cytoplasm] + phosphate [cytoplasm]
   Genes: 321967.8.peg.82 and 321967.8.peg.83 and 321967.8.peg.84 and 321967.8.peg.85
   MetaNetX MNXR1157

31. citrate transport in via proton symport (CITt2)
   Citrate [extracellular] + H+ [extracellular] → Citrate [cytoplasm] + H+ [cytoplasm]

32. CO2 Transporter via Diffusion (CO2t)
   CO2 [extracellular] ⇌ CO2 [cytoplasm]
   MetaNetX MNXR96810

33. cobalt transport in/out via permease (no H+) (COBALTt5)
   Co2+ [cytoplasm] ⇌ Co2+ [extracellular]
   Genes: 321967.8.peg.729 or (321967.8.peg.870 and 321967.8.peg.871)
   MetaNetX MNXR82021

34. L-carnitine transport via ABC system (CRNabc)
   ATP [cytoplasm] + L-Carnitine [extracellular] + H2O [cytoplasm] → ADP [cytoplasm] + L-Carnitine [cytoplasm] + H+ [cytoplasm] + phosphate [cytoplasm]
   Genes: 321967.8.peg.82 and 321967.8.peg.83 and 321967.8.peg.84 and 321967.8.peg.85
   MetaNetX MNXR93923

35. Crotono-betaine ABC transport (CTBTabc)
   ATP [cytoplasm] + crotonobetaine [extracellular] + H2O [cytoplasm] → ADP [cytoplasm] + crotonobetaine [cytoplasm] + H+ [cytoplasm] + phosphate [cytoplasm]
   Genes: 321967.8.peg.2089 and 321967.8.peg.2090 and 321967.8.peg.2091
   MetaNetX MNXR1315

36. L-cysteine reversible transport via proton symport (CYSt2r)
   L-cysteine [extracellular] + H+ [extracellular] ⇌ L-cysteine [cytoplasm] + H+ [cytoplasm]

37. D-Alanine Transport via Proton Symport (DALAt2r)
   D-alanine [extracellular] + H+ [extracellular] ⇌ D-alanine [cytoplasm] + H+ [cytoplasm]
   Genes: 321967.8.peg.991 or 321967.8.peg.991
   MetaNetX MNXR97135

38. Dextrin uptake via ABC transporter (DEXTRINabc)
   ATP [cytoplasm] + Dextrin [extracellular] + H2O [cytoplasm] → ADP [cytoplasm] + Dextrin [cytoplasm] + H+ [cytoplasm] + phosphate [cytoplasm]

39. Deoxyribose transport via ABC system (DRIBabc)
   ATP [cytoplasm] + 2-deoxy-D-ribose [extracellular] + H2O [cytoplasm] → ADP [cytoplasm] + 2-deoxy-D-ribose [cytoplasm] + H+ [cytoplasm] + phosphate [cytoplasm]
   Genes: 321967.8.peg.316 and 321967.8.peg.317 and 321967.8.peg.318 and 321967.8.peg.319
   MetaNetX MNXR53371

40. d_Serine transport via proton symport (DSERt2r)
   H+ [extracellular] + D-serine [extracellular] ⇌ H+ [cytoplasm] + D-serine [cytoplasm]
   Genes: 321967.8.peg.991
   MetaNetX MNXR1803

41. D-Lactate Transport via Proton Symport (D_LACt2)
   H+ [extracellular] + D-lactate [extracellular] ⇌ H+ [cytoplasm] + D-lactate [cytoplasm]
   MetaNetX MNXR97838

42. Na+ lactate / malate H+ antiporter (MALLACDt)
   H+ [cytoplasm] + D-lactate [extracellular] + L-malate [cytoplasm] + Sodium [extracellular] ⇌ H+ [extracellular] + D-lactate [cytoplasm] + L-malate [extracellular] + Sodium [cytoplasm]
   Genes: 321967.8.peg.2800
   MetaNetX MNXR27595

43. malate-H+/na1[c]-lactate antiporter (L_LACNa1t)
   2 H+ [extracellular] + L-lactate [cytoplasm] + L-malate [extracellular] + Sodium [cytoplasm] ⇌ 2 H+ [cytoplasm] + L-lactate [extracellular] + L-malate [cytoplasm] + Sodium [extracellular]
   Genes: 321967.8.peg.2800
   MetaNetX MNXR27803

44. L-lactate reversible transport reversible (L_LACt)
   L-lactate [extracellular] ⇌ L-lactate [cytoplasm]

45. L-lactate reversible transport in via proton symport irreversible (L_LACt2)
   H+ [extracellular] + L-lactate [extracellular] → H+ [cytoplasm] + L-lactate [cytoplasm]

46. na1[c]/malate symporter (MALNAt)
   L-malate [extracellular] + Sodium [extracellular] ⇌ L-malate [cytoplasm] + Sodium [cytoplasm]
   Genes: 321967.8.peg.2800
   MetaNetX MNXR27594

47. ethanesulfonate transport via ABC system (ETHSO3abc)
   ATP [cytoplasm] + ethanesulfonate [extracellular] + H2O [cytoplasm] → ADP [cytoplasm] + ethanesulfonate [cytoplasm] + H+ [cytoplasm] + phosphate [cytoplasm]
   Genes: 321967.8.peg.2389 and 321967.8.peg.2390
   MetaNetX MNXR68817

48. ethanol reversible transport via proton symport (ETOHt2r)
   Ethanol [extracellular] + H+ [extracellular] ⇌ Ethanol [cytoplasm] + H+ [cytoplasm]

49. iron (II) transport via ABC system (FE2abc)
   ATP [cytoplasm] + Fe2+ [extracellular] + H2O [cytoplasm] → ADP [cytoplasm] + Fe2+ [cytoplasm] + H+ [cytoplasm] + phosphate [cytoplasm]
   Genes: 321967.8.peg.1788
   MetaNetX MNXR2211

50. iron (III) transport via ABC system (FE3abc), EC 3.6.3.30
   ATP [cytoplasm] + Fe3+ [extracellular] + H2O [cytoplasm] → ADP [cytoplasm] + Fe3+ [cytoplasm] + H+ [cytoplasm] + phosphate [cytoplasm]
   MetaNetX MNXR2227

51. formate transport via diffusion (FORt)
   Formate [extracellular] ⇌ Formate [cytoplasm]

52. D-fructose transport via PEP:Pyr PTS (FRUpts)
   D-Fructose [extracellular] + Phosphoenolpyruvate [cytoplasm] → D-Fructose 1-phosphate [cytoplasm] + Pyruvate [cytoplasm]
   Genes: (321967.8.peg.1304 and 321967.8.peg.1729 and 321967.8.peg.1730) or (321967.8.peg.1304 and 321967.8.peg.1729 and 321967.8.peg.1730 and 321967.8.peg.2670)
   MetaNetX MNXR82881

53. Galactitol transport via PEP:Pyr PTS (GALTpts)
   galactitol [extracellular] + Phosphoenolpyruvate [cytoplasm] → Galactitol 1-phosphate [cytoplasm] + Pyruvate [cytoplasm]
   Genes: 321967.8.peg.1729 and 321967.8.peg.1730 and 321967.8.peg.2633 and 321967.8.peg.2634 and 321967.8.peg.2635
   MetaNetX MNXR2532

54. gbbtn[c] ABC transport (GBBTNabc)
   ATP [cytoplasm] + gamma-butyrobetaine [extracellular] + H2O [cytoplasm] → ADP [cytoplasm] + gamma-butyrobetaine [cytoplasm] + H+ [cytoplasm] + phosphate [cytoplasm]
   Genes: 321967.8.peg.2089 and 321967.8.peg.2090 and 321967.8.peg.2091
   MetaNetX MNXR93926

55. D-gluconate transport via proton symport, reversible (GLCNt2r)
   D-gluconate [extracellular] + H+ [extracellular] ⇌ D-gluconate [cytoplasm] + H+ [cytoplasm]
   Genes: 321967.8.peg.242
   MetaNetX MNXR2667

56. D-glucose transport via ABC system (GLCabc), EC 3.6.3.17
   ATP [cytoplasm] + D-glucose [extracellular] + H2O [cytoplasm] → ADP [cytoplasm] + D-glucose [cytoplasm] + H+ [cytoplasm] + phosphate [cytoplasm]
   Genes: 321967.8.peg.943 or 321967.8.peg.950
   MetaNetX MNXR93922

57. D-glucose transport via PEP:Pyr PTS (GLCpts)
   D-glucose [extracellular] + Phosphoenolpyruvate [cytoplasm] → D-Glucose 6-phosphate [cytoplasm] + Pyruvate [cytoplasm]
   Genes: 321967.8.peg.2612
   MetaNetX MNXR93928

58. L-glutamine transport via ABC system (GLNabc), EC 3.6.3.21
   ATP [cytoplasm] + L-glutamine [extracellular] + H2O [cytoplasm] → ADP [cytoplasm] + L-glutamine [cytoplasm] + H+ [cytoplasm] + phosphate [cytoplasm]
   Genes: (321967.8.peg.1966 and 321967.8.peg.1967 and 321967.8.peg.1968 and 321967.8.peg.1969) or (321967.8.peg.2782 and 321967.8.peg.2783 and 321967.8.peg.2784)
   MetaNetX MNXR2704

59. L-glutamate transport via proton symport, reversible (GLUt2r)
   L-glutamate [extracellular] + H+ [extracellular] ⇌ L-glutamate [cytoplasm] + H+ [cytoplasm]
   MetaNetX MNXR31615

60. Glycyl-L-asparagine transport via ABC system (GLYASNabc)
   ATP [cytoplasm] + Glycyl-L-asparagine [extracellular] + H2O [cytoplasm] → ADP [cytoplasm] + Glycyl-L-asparagine [cytoplasm] + H+ [cytoplasm] + phosphate [cytoplasm]
   Genes: 321967.8.peg.1168 or (321967.8.peg.1574 and 321967.8.peg.1575 and 321967.8.peg.1578 and 321967.8.peg.1579) or (321967.8.peg.1847 and 321967.8.peg.1848 and 321967.8.peg.1850 and 321967.8.peg.1853) or 321967.8.peg.187 or (321967.8.peg.2011 and 321967.8.peg.2012 and 321967.8.peg.2013 and 321967.8.peg.2015) or 321967.8.peg.2728
   MetaNetX MNXR66738

61. Glycyl-L-aspartate transport via ABC system (GLYASPabc)
   ATP [cytoplasm] + Glycyl-L-aspartate [extracellular] + H2O [cytoplasm] → ADP [cytoplasm] + Glycyl-L-aspartate [cytoplasm] + H+ [cytoplasm] + phosphate [cytoplasm]
   Genes: 321967.8.peg.1168 or (321967.8.peg.1574 and 321967.8.peg.1575 and 321967.8.peg.1578 and 321967.8.peg.1579) or (321967.8.peg.1847 and 321967.8.peg.1848 and 321967.8.peg.1850 and 321967.8.peg.1853) or 321967.8.peg.187 or (321967.8.peg.2011 and 321967.8.peg.2012 and 321967.8.peg.2013 and 321967.8.peg.2015) or 321967.8.peg.2728
   MetaNetX MNXR66732

62. Glycine betaine transport via ABC system (GLYBabc)
   ATP [cytoplasm] + glycine betaine [extracellular] + H2O [cytoplasm] → ADP [cytoplasm] + glycine betaine [cytoplasm] + H+ [cytoplasm] + phosphate [cytoplasm]
   Genes: (321967.8.peg.2089 and 321967.8.peg.2090 and 321967.8.peg.2091) or (321967.8.peg.2554 and 321967.8.peg.2555)
   MetaNetX MNXR2744

63. sn-Glycerol 3-phosphate transport via ABC system (GLYC3Pabc), EC 3.6.3.20
   ATP [cytoplasm] + Glycerol 3-phosphate [extracellular] + H2O [cytoplasm] → ADP [cytoplasm] + Glycerol 3-phosphate [cytoplasm] + H+ [cytoplasm] + phosphate [cytoplasm]
   Genes: 321967.8.peg.2692 or 321967.8.peg.2774 or 321967.8.peg.300 or 321967.8.peg.947
   MetaNetX MNXR2750

64. Gly-Cys ABC transporter (GLYCYSabc)
   ATP [cytoplasm] + Gly-Cys [extracellular] + H2O [cytoplasm] → ADP [cytoplasm] + Gly-Cys [cytoplasm] + H+ [cytoplasm] + phosphate [cytoplasm]
   Genes: 321967.8.peg.1168 or (321967.8.peg.1574 and 321967.8.peg.1575 and 321967.8.peg.1578 and 321967.8.peg.1579) or (321967.8.peg.1847 and 321967.8.peg.1848 and 321967.8.peg.1850 and 321967.8.peg.1853) or 321967.8.peg.187 or (321967.8.peg.2011 and 321967.8.peg.2012 and 321967.8.peg.2013 and 321967.8.peg.2015) or 321967.8.peg.2728
   MetaNetX MNXR29608

65. Glycerol Transport via Channel (GLYCt)
   Glycerol [cytoplasm] ⇌ Glycerol [extracellular]
   Genes: 321967.8.peg.653 or 321967.8.peg.793
   MetaNetX MNXR100343

66. Glycyl-L-glutamine transport via ABC system (GLYGLNabc)
   ATP [cytoplasm] + Glycyl-L-glutamine [extracellular] + H2O [cytoplasm] → ADP [cytoplasm] + Glycyl-L-glutamine [cytoplasm] + H+ [cytoplasm] + phosphate [cytoplasm]
   Genes: 321967.8.peg.1168 or (321967.8.peg.1574 and 321967.8.peg.1575 and 321967.8.peg.1578 and 321967.8.peg.1579) or (321967.8.peg.1847 and 321967.8.peg.1848 and 321967.8.peg.1850 and 321967.8.peg.1853) or 321967.8.peg.187 or (321967.8.peg.2011 and 321967.8.peg.2012 and 321967.8.peg.2013 and 321967.8.peg.2015) or 321967.8.peg.2728
   MetaNetX MNXR66739

67. Glycyl-L-glutamate transport via ABC system (GLYGLUabc)
   ATP [cytoplasm] + Glycyl-L-glutamate [extracellular] + H2O [cytoplasm] → ADP [cytoplasm] + Glycyl-L-glutamate [cytoplasm] + H+ [cytoplasm] + phosphate [cytoplasm]
   Genes: 321967.8.peg.1168 or (321967.8.peg.1574 and 321967.8.peg.1575 and 321967.8.peg.1578 and 321967.8.peg.1579) or (321967.8.peg.1847 and 321967.8.peg.1848 and 321967.8.peg.1850 and 321967.8.peg.1853) or 321967.8.peg.187 or (321967.8.peg.2011 and 321967.8.peg.2012 and 321967.8.peg.2013 and 321967.8.peg.2015) or 321967.8.peg.2728
   MetaNetX MNXR66729

68. Transport of Glycylleucine by the Apical Pept1 Amino Acid Transporters (GLYLEUPEPT1tc)
   Glycylleucine [extracellular] + H+ [extracellular] → Glycylleucine [cytoplasm] + H+ [cytoplasm]
   Genes: 321967.8.peg.1168 or (321967.8.peg.1574 and 321967.8.peg.1575 and 321967.8.peg.1578 and 321967.8.peg.1579) or (321967.8.peg.1847 and 321967.8.peg.1848 and 321967.8.peg.1850 and 321967.8.peg.1853) or 321967.8.peg.187 or (321967.8.peg.2011 and 321967.8.peg.2012 and 321967.8.peg.2013 and 321967.8.peg.2015) or 321967.8.peg.2728
   MetaNetX MNXR100350

69. Glycyl-L-methionine transport via ABC system (GLYMETabc)
   ATP [cytoplasm] + Glycyl-L-methionine [extracellular] + H2O [cytoplasm] → ADP [cytoplasm] + Glycyl-L-methionine [cytoplasm] + H+ [cytoplasm] + phosphate [cytoplasm]
   Genes: 321967.8.peg.1168 or (321967.8.peg.1574 and 321967.8.peg.1575 and 321967.8.peg.1578 and 321967.8.peg.1579) or (321967.8.peg.1847 and 321967.8.peg.1848 and 321967.8.peg.1850 and 321967.8.peg.1853) or 321967.8.peg.187 or (321967.8.peg.2011 and 321967.8.peg.2012 and 321967.8.peg.2013 and 321967.8.peg.2015) or 321967.8.peg.2728
   MetaNetX MNXR66730